One subsystem of CHCC6086 (Chrats-Melkonian/mi_cheese), a genome-scale metabolic model of an organism or community that the file does not name: 21 reactions and 32 genes.
The model file names no subsystems; reactions are grouped by the subsystem or pathway that their identifiers have in BiGG, VMH, KEGG or MetaCyc, so a group may be only a fragment of its pathway.

reaction | equation | compartment | EC | gene rule | PMID
Alcohol dehydrogenase (ethanol, NADP) | Ethanol + Nicotinamide adenine dinucleotide phosphate <-> Acetaldehyde + H+ + Nicotinamide adenine dinucleotide phosphate - reduced | cytosol | 1.1.1.1, 1.1.1.184, 1.1.1.2 | CHCC6086_ID_19_181 | -
Enolase | D-Glycerate 2-phosphate <-> H2O + Phosphoenolpyruvate | cytosol | 4.2.1.11 | CHCC6086_ID_2_59 or CHCC6086_ID_6_129 | -
Pyruvate kinase | ADP + H+ + Phosphoenolpyruvate -> ATP + Pyruvate | cytosol | 2.7.1.40 | CHCC6086_ID_11_351 | -
L-lactate dehydrogenase | L-Lactate + Nicotinamide adenine dinucleotide <-> H+ + Nicotinamide adenine dinucleotide - reduced + Pyruvate | cytosol | 1.1.1.27 | CHCC6086_ID_11_350 or CHCC6086_ID_11_77 or CHCC6086_ID_15_165 | -
Pyruvate dehydrogenase | Coenzyme A + Nicotinamide adenine dinucleotide + Pyruvate -> Acetyl-CoA + CO2 + Nicotinamide adenine dinucleotide - reduced | cytosol | 2.3.1.12 | CHCC6086_ID_1_164 or CHCC6086_ID_24_3 or (CHCC6086_ID_2_275 and CHCC6086_ID_2_276 and CHCC6086_ID_2_277) or (CHCC6086_ID_2_274 and CHCC6086_ID_2_275 and CHCC6086_ID_2_276 and CHCC6086_ID_2_277) | -
Pyruvate-ferredoxin oxidoreductase | Coenzyme A + Pyruvate + 2 Oxidized ferredoxin -> Acetyl-CoA + CO2 + H+ + 2 Reduced ferredoxin | cytosol | 1.2.7.1, 1.2.7.11 | - | -
Glucose 6 phosphate isomerase | Beta D glucose 6 phosphate <-> D-Fructose 6-phosphate | cytosol | 5.3.1.9 | - | -
Phosphofructokinase | ATP + D-Fructose 6-phosphate -> ADP + D-Fructose 1,6-bisphosphate + H+ | cytosol | 2.7.1.11 | CHCC6086_ID_11_352 | -
Fructose-bisphosphate aldolase | D-Fructose 1,6-bisphosphate <-> Dihydroxyacetone phosphate + Glyceraldehyde 3-phosphate | cytosol | 4.1.2.13 | CHCC6086_ID_18_41 | -
Triose-phosphate isomerase | Dihydroxyacetone phosphate <-> Glyceraldehyde 3-phosphate | cytosol | 5.3.1.1 | CHCC6086_ID_11_82 | -
Glyceraldehyde-3-phosphate dehydrogenase | Glyceraldehyde 3-phosphate + Nicotinamide adenine dinucleotide + Phosphate <-> 3-Phospho-D-glyceroyl phosphate + H+ + Nicotinamide adenine dinucleotide - reduced | cytosol | 1.2.1.59 | CHCC6086_ID_5_7 | -
Phosphoglycerate kinase | 3-Phospho-D-glycerate + ATP <-> 3-Phospho-D-glyceroyl phosphate + ADP | cytosol | 2.7.2.3 | CHCC6086_ID_2_92 | -
Fructose-bisphosphatase | D-Fructose 1,6-bisphosphate + H2O -> D-Fructose 6-phosphate + Phosphate | cytosol | 3.1.3.11 | CHCC6086_ID_2_80 | -
Glucose-6-phosphate isomerase | D-Glucose 6-phosphate <-> D-Fructose 6-phosphate | cytosol | 5.3.1.9 | CHCC6086_ID_13_15 | -
Glycine-cleavage complex | Nicotinamide adenine dinucleotide + Dihydrolipolprotein -> H+ + Nicotinamide adenine dinucleotide - reduced + Lipoylprotein | cytosol | 1.8.1.4 | CHCC6086_ID_24_3 or CHCC6086_ID_2_277 | -
Phosphoglycerate mutase | D-Glycerate 2-phosphate <-> 3-Phospho-D-glycerate | cytosol | 5.4.2.12 | CHCC6086_ID_15_62 or CHCC6086_ID_19_173 or CHCC6086_ID_3_70 or CHCC6086_ID_8_17 or CHCC6086_ID_8_98 | -
Glucose-6-phosphate phosphatase | D-Glucose 6-phosphate + H2O -> D-Glucose + Phosphate | cytosol | 3.1.3.9 | CHCC6086_ID_2_265 | -
Hexokinase (D-glucose:ATP) | ATP + D-Glucose -> ADP + D-Glucose 6-phosphate + H+ | cytosol | 2.7.1.2 | CHCC6086_ID_1_103 | -
Glycogen phosphorylase | Glycogen + Phosphate -> D-Glucose 1-phosphate | cytosol | - | CHCC6086_ID_6_86 | -
Glucose-1-phosphate adenylyltransferase | ATP + D-Glucose 1-phosphate + H+ -> ADPglucose + Diphosphate | cytosol | 2.7.7.27 | CHCC6086_ID_11_357 or CHCC6086_ID_6_88 or CHCC6086_ID_6_89 | -
Glycogen synthase (ADPGlc) | ADPglucose -> ADP + Glycogen + H+ | cytosol | 2.4.1.21 | CHCC6086_ID_6_87 | -

Genes: CHCC6086_ID_19_181, CHCC6086_ID_2_59, CHCC6086_ID_6_129, CHCC6086_ID_18_41, CHCC6086_ID_2_80, CHCC6086_ID_2_265, CHCC6086_ID_5_7, CHCC6086_ID_24_3, CHCC6086_ID_2_277, CHCC6086_ID_6_86, CHCC6086_ID_6_87, CHCC6086_ID_11_357, CHCC6086_ID_6_88, CHCC6086_ID_6_89, CHCC6086_ID_1_103, CHCC6086_ID_11_350, CHCC6086_ID_11_77, CHCC6086_ID_15_165, CHCC6086_ID_1_164, CHCC6086_ID_2_275, CHCC6086_ID_2_276, CHCC6086_ID_2_274, CHCC6086_ID_11_352, CHCC6086_ID_13_15, CHCC6086_ID_2_92, CHCC6086_ID_15_62, CHCC6086_ID_19_173, CHCC6086_ID_3_70, CHCC6086_ID_8_17, CHCC6086_ID_8_98, CHCC6086_ID_11_351, CHCC6086_ID_11_82

Subsystem: Glycolysis / Gluconeogenesis